One subsystem of Path2Models BMID000000142582, a genome-scale metabolic model of Bartonella quintana RM-11: 2 reactions and 2 genes.
The model assigns no subsystems; reactions are grouped by the KEGG pathway of their KEGG reaction, so a group may be only a fragment of its pathway. Arrows are two-way because the pipeline did not curate directions.

1. Prephenate:NAD+ oxidoreductase(decarboxylating), EC 1.3.1.12, 1.3.1.43, 1.3.1.52
   prephenate + NAD(+) ⇌ NADH(2-) + CO(2) + 3-(4-hydroxyphenyl)pyruvate  (intracellular)
   Genes: RM11_1208

2. L-tyrosine:2-oxoglutarate aminotransferase, EC 2.6.1.1, 2.6.1.5, 2.6.1.57, 2.6.1.9
   2-oxoglutarate + L-tyrosine zwitterion ⇌ 3-(4-hydroxyphenyl)pyruvate + L-glutamate  (intracellular)
   Genes: RM11_0874

Genes: RM11_1208, RM11_0874

Subsystem: Novobiocin biosynthesis